Cell wall biosynthesis in Kocuria rhizophila DC2201
Subsystem of AGORA2 Kocuria rhizophila DC2201, a genome-scale metabolic model of Kocuria rhizophila DC2201, version 2.01. It holds 38 reactions and 15 genes.
Reactions are grouped by the subsystem they have in other AGORA2 strains.

- CMP + 2 H+ + Plasmenylethanolamine <=> 1-Alkenyl-2-acylglycerol + CDP-ethanolamine(1-) in the cytoplasm. R07384, encoded by g.1142.peg.569.
- N-Acetyl-beta-D-mannosaminyl-1,4-N-acetyl-D- glucosaminyldiphosphoundecaprenol + 45 CDPglycerol <=> 45 CMP + 45 H+ + Prenol-45n teichoic acid in the cytoplasm. CDP-glycerol polyglycerophosphate glycerophosphotransferase, no gene assigned.
- 45 D-alanine + 45 ATP + Prenol-45n teichoic acid => 45 AMP + 45 H2O + 45 Diphosphate + Prenol-45n teichoic acid-alanine substituted in the cytoplasm. D-alanine-polyphosphoribitol ligase, no gene assigned.
- Peptidoglycan polymer (n-1 subunits) + Prenol-45n teichoic acid-alanine substituted <=> glycerol teichoic acid (n=45), linked, D-ala substituted + Undecaprenyl phosphate in the cytoplasm. Teichoic acid D-alanine substituted export, no gene assigned.
- UDP-N-acetyl-alpha-D-glucosamine(2-) + Undecaprenyl phosphate => UMP + Undecaprenyl diphospho N-acetyl-glucosamine in the cytoplasm. UDP-N-acetylglucosamine:undecaprenylphosphate N-acetylglucosamine -1-phosphate transferase (EC 2.7.8.33), encoded by g.1142.peg.2301.
- H2O + 30 UDP-N-acetyl-D-galactosamine(2-) + 30 UDPglucose <=> minor teichoic acid (acetylgalactosamine glucose phosphate, n=30) + 30 UDP + 30 UMP in the cytoplasm. Minor teichoic acid synthesis (n=30), no gene assigned.
- UDP-N-acetylmuramoyl-L-alanyl-gamma-D-glutamyl-L-lysyl-D-alanyl-D-alanine + Undecaprenyl phosphate => Undecaprenyl-diphospho-N-acetylmuramoyl-L-alanyl-gamma-D-glutamyl-L-lysyl-D-alanyl-D-alanine + UMP in the cytoplasm. phospho-N-acetylmuramoyl-pentapeptide-transferase (gamma-glutamate) (EC 2.7.8.13), encoded by g.1142.peg.569.
- Undecaprenyl-diphospho-N-acetylmuramoyl-L-alanyl-gamma-D-glutamyl-L-lysyl-D-alanyl-D-alanine + UDP-N-acetyl-alpha-D-glucosamine(2-) => H+ + Undecaprenyl-diphospho-N-acetylmuramoyl-(N-acetylglucosamine)-L-alanyl-gamma-D-glutamyl-L-lysyl-D-alanyl-D-alanine + UDP in the cytoplasm. UDP-N-acetylglucosamine-N-acetylmuramyl-(pentapeptide)pyrophosphoryl-undecaprenol N-acetylglucosamine transferase (EC 2.4.1.227), encoded by g.1142.peg.719.
- ATP + Ammonium + Undecaprenyl-diphospho-N-acetylmuramoyl-(N-acetylglucosamine)-L-alanyl-gamma-D-glutamyl-L-lysyl-D-alanyl-D-alanine => ADP + H+ + phosphate + Undecaprenyl-diphospho-N-acetylmuramoyl-(N-acetylglucosamine)-L-alanyl-D-isoglutaminyl-L-lysyl-D-alanyl-D-alanine in the cytoplasm. glutamine synthetase (uaaGgla) (EC 6.3.1.2), encoded by g.1142.peg.511 or g.1142.peg.77.
- Undecaprenyl phosphate + UDP-N-acetylmuramoyl-L-alanyl-D-glutamyl-meso-2,6-diaminopimeloyl-D-alanyl-D-alanine => Undecaprenyl-diphospho-N-acetylmuramoyl-L-alanyl-D-glutamyl-meso-2,6-diaminopimeloyl-D-alanyl-D-alanine + UMP in the cytoplasm. phospho-N-acetylmuramoyl-pentapeptide-transferase (meso-2,6-diaminopimelate) (EC 2.7.8.13), encoded by g.1142.peg.569.
- UDP-N-acetyl-alpha-D-glucosamine(2-) + Undecaprenyl-diphospho-N-acetylmuramoyl-L-alanyl-D-glutamyl-meso-2,6-diaminopimeloyl-D-alanyl-D-alanine => H+ + Undecaprenyl-diphospho-N-acetylmuramoyl-(N-acetylglucosamine)-L-ala-D-glu-meso-2,6-diaminopimeloyl-D-ala-D-ala + UDP in the cytoplasm. UDP-N-acetylglucosamine-N-acetylmuramyl-(pentapeptide)pyrophosphoryl-undecaprenol N-acetylglucosamine transferase (EC 2.4.1.227), encoded by g.1142.peg.719.
- ATP + Ammonium + Undecaprenyl-diphospho-N-acetylmuramoyl-(N-acetylglucosamine)-L-ala-D-glu-meso-2,6-diaminopimeloyl-D-ala-D-ala => ADP + H+ + phosphate + Undecaprenyl-diphospho-N-acetylmuramoyl-(N-acetylglucosamine)-L-alanyl-D-glutaminyl-meso-2,6-diaminopimeloyl-D-alanyl-D-alanine in the cytoplasm. glutamine synthetase (uaagmda) (EC 6.3.1.2), encoded by g.1142.peg.511 or g.1142.peg.77.
- Peptidoglycan polymer (n-1 subunits) + H+ + Undecaprenyl-diphospho-N-acetylmuramoyl-(N-acetylglucosamine)-L-ala-D-glu-meso-2,6-diaminopimeloyl-D-ala-D-ala => Peptidoglycan polymer (n subunits) + CO2 + Undecaprenyl diphosphate in the cytoplasm. Peptidoglycan subunit synthesis, encoded by g.1142.peg.1985.
- H2O + Undecaprenyl diphosphate => H+ + phosphate + Undecaprenyl phosphate in the cytoplasm. undecaprenyl-diphosphatase (EC 3.6.1.27), encoded by g.1142.peg.330.
- Peptidoglycan polymer (n-1 subunits) + Prenol-45n teichoic acid-glucose substituted <=> glycerol teichoic acid (n=45), linked, glucose substituted + Undecaprenyl phosphate in the cytoplasm. Teichoic acid glucose substituted export, no gene assigned.
- Peptidoglycan polymer (n-1 subunits) + Prenol-45n teichoic acid <=> glycerol teichoic acid (n=45), linked, unsubstituted + Undecaprenyl phosphate in the cytoplasm. Teichoic acid unsubstituted export, no gene assigned.
- Prenol-45n teichoic acid + 45 UDPglucose <=> 45 H+ + Prenol-45n teichoic acid-glucose substituted + 45 UDP in the cytoplasm. Polyglycerol-phosphate alpha-glucosyltransferase, no gene assigned.
- Ethanolamine => Acetaldehyde + Ammonium in the cytoplasm. Ethanolamine ammonia-lyase (EC 4.3.1.7), encoded by g.1142.peg.1082.
- Acetyl-CoA + D-Glucosamine 1-phosphate => N-Acetyl-D-glucosamine 1-phosphate + CoA + H+ in the cytoplasm. glucosamine-1-phosphate N-acetyltransferase (EC 2.3.1.157), encoded by 378753.5.1725_5_4.peg.
- ATP + Ammonium + Undecaprenyl-diphospho-N-acetylmuramoyl-(N-acetylglucosamine)-L-alanyl-D-glutamyl-L-lysyl-D-alanyl-D-alanine => ADP + H+ + phosphate + Undecaprenyl-diphospho-N-acetylmuramoyl-(N-acetylglucosamine)-L-alanyl-D-glutaminyl-L-lysyl-D-alanyl-D-alanine in the cytoplasm. glutamine synthetase (uaaAgld) (EC 6.3.1.2), encoded by g.1142.peg.511 or g.1142.peg.77.
- D-Glucosamine 1-phosphate <=> D-Glucosamine 6-phosphate in the cytoplasm. phosphoglucosamine mutase (EC 5.4.2.10), encoded by 378753.5.637_3.peg.
- dTDP-4-dehydro-6-deoxy-alpha-D-glucose(2-) => dTDP-4-dehydro-6-deoxy-L-mannose(2-) in the cytoplasm. DTDP-4-Dehydrorhamnose 3, 5-Epimerase (EC 5.1.3.13), encoded by g.1142.peg.526.
- Myristoyllipoteichoic acid (n=24), linked, unsubstituted + 24 UDP-N-acetyl-alpha-D-glucosamine(2-) <=> 24 H+ + Myristoyllipoteichoic acid (n=24), linked, N-acetyl-D-glucosamine + 24 UDP in the cytoplasm. myristoyl-lipoteichoic acid synthesis (n=24), linked, N-acetylglucosamine substituted (EC 2.7.8.-), encoded by g.1142.peg.2301.
- Palmitoyllipoteichoic acid (n=24), linked, unsubstituted + 24 UDP-N-acetyl-alpha-D-glucosamine(2-) <=> 24 H+ + Palmitoyllipoteichoic acid (n=24), linked, N-acetyl-D-glucosamine + 24 UDP in the cytoplasm. palmitoyl-lipoteichoic acid synthesis (n=24), linked, N-acetylglucosamine substituted (EC 2.7.8.-), encoded by g.1142.peg.2301.
- Stearoyllipoteichoic acid (n=24), linked, unsubstituted + 24 UDP-N-acetyl-alpha-D-glucosamine(2-) <=> 24 H+ + Stearoyllipoteichoic acid (n=24), linked, N-acetyl-D-glucosamine + 24 UDP in the cytoplasm. stearoyl-lipoteichoic acid synthesis (n=24), linked, N-acetylglucosamine substituted (EC 2.7.8.-), encoded by g.1142.peg.2301.
- Anteisopentadecanoyllipoteichoic acid (n=24), linked, unsubstituted + 24 UDP-N-acetyl-alpha-D-glucosamine(2-) <=> Anteisopentadecanoyllipoteichoic acid (n=24), linked, N-acetyl-D-glucosamine + 24 H+ + 24 UDP in the cytoplasm. anteisopentadecanoyl-lipoteichoic acid synthesis (n=24), linked, N-acetylglucosamine substituted (EC 2.7.8.-), encoded by g.1142.peg.2301.
- Anteisoheptadecanoyllipoteichoic acid (n=24), linked, unsubstituted + 24 UDP-N-acetyl-alpha-D-glucosamine(2-) <=> Anteisoheptadecanoyllipoteichoic acid (n=24), linked, N-acetyl-D-glucosamine + 24 H+ + 24 UDP in the cytoplasm. anteisoheptadecanoyl-lipoteichoic acid synthesis (n=24), linked, N-acetylglucosamine substituted (EC 2.7.8.-), encoded by g.1142.peg.2301.
- Isotetradecanoyllipoteichoic acid (n=24), linked, unsubstituted + 24 UDP-N-acetyl-alpha-D-glucosamine(2-) <=> 24 H+ + Isotetradecanoyllipoteichoic acid (n=24), linked, N-acetyl-D-glucosamine + 24 UDP in the cytoplasm. isotetradecanoyl-lipoteichoic acid synthesis (n=24), linked, N-acetylglucosamine substituted (EC 2.7.8.-), encoded by g.1142.peg.2301.
- Isopentadecanoyllipoteichoic acid (n=24), linked, unsubstituted + 24 UDP-N-acetyl-alpha-D-glucosamine(2-) <=> 24 H+ + Isopentadecanoyllipoteichoic acid (n=24), linked, N-acetyl-D-glucosamine + 24 UDP in the cytoplasm. isopentadecanoyl-lipoteichoic acid synthesis (n=24), linked, N-acetylglucosamine substituted (EC 2.7.8.-), encoded by g.1142.peg.2301.
- Isohexadecanoyllipoteichoic acid (n=24), linked, unsubstituted + 24 UDP-N-acetyl-alpha-D-glucosamine(2-) <=> 24 H+ + Isohexadecanoyllipoteichoic acid (n=24), linked, N-acetyl-D-glucosamine + 24 UDP in the cytoplasm. isohexadecanoyl-lipoteichoic acid synthesis (n=24), linked, N-acetylglucosamine substituted (EC 2.7.8.-), encoded by g.1142.peg.2301.
- Isoheptadecanoyllipoteichoic acid (n=24), linked, unsubstituted + 24 UDP-N-acetyl-alpha-D-glucosamine(2-) <=> 24 H+ + Isoheptadecanoyllipoteichoic acid (n=24), linked, N-acetyl-D-glucosamine + 24 UDP in the cytoplasm. isoheptadecanoyl-lipoteichoic acid synthesis (n=24), linked, N-acetylglucosamine substituted (EC 2.7.8.-), encoded by g.1142.peg.2301.
- H+ + NADPH + UDP-N-acetyl-3-O-(1-carboxyvinyl)-D-glucosamine => NADP+ + UDP-N-acetylmuramate in the cytoplasm. UDP-N-acetylenolpyruvoylglucosamine reductase (EC 1.1.1.158), encoded by g.1142.peg.1941.
- L-alanine + ATP + UDP-N-acetylmuramate => ADP + H+ + phosphate + UDP-N-acetylmuramoyl-L-alanine in the cytoplasm. UDP-N-acetylmuramoyl-L-alanine synthetase (EC 6.3.2.8), encoded by g.1142.peg.577.
- ATP + D-Glutamate + UDP-N-acetylmuramoyl-L-alanine => ADP + H+ + phosphate + UDP-N-acetylmuramoyl-L-alanyl-D-glutamate in the cytoplasm. UDP-N-acetylmuramoyl-L-alanyl-D-glutamate synthetase (EC 6.3.2.9), encoded by g.1142.peg.431.
- meso-2,6-Diaminoheptanedioate + ATP + UDP-N-acetylmuramoyl-L-alanyl-D-glutamate => ADP + H+ + phosphate + UDP-N-acetylmuramoyl-L-alanyl-D-gamma-glutamyl-meso-2,6-diaminopimelate in the cytoplasm. UDP-N-acetylmuramoyl-L-alanyl-D-glutamyl-meso-2,6-diaminopimelate synthetase (EC 6.3.2.13), no gene assigned.
- D-Alanyl-D-alanine + ATP + UDP-N-acetylmuramoyl-L-alanyl-D-gamma-glutamyl-meso-2,6-diaminopimelate => ADP + H+ + phosphate + UDP-N-acetylmuramoyl-L-alanyl-D-glutamyl-meso-2,6-diaminopimeloyl-D-alanyl-D-alanine in the cytoplasm. UDP-N-acetylmuramoyl-L-alanyl-D-glutamyl-meso-2,6-diaminopimeloyl-D-alanyl-D-alanine synthetase (EC 6.3.2.15), no gene assigned.
- Farnesyl diphosphate + 8 Isopentenyl diphosphate => 8 Diphosphate + Undecaprenyl diphosphate in the cytoplasm. Undecaprenyl diphosphate synthase (EC 2.5.1.31), no gene assigned.
- 2-Octaprenyl-6-methoxy-1,4-benzoquinone + S-Adenosyl-L-methionine => 2-Octaprenyl-3-methyl-6-methoxy-1,4-benzoquinone + S-Adenosyl-L-homocysteine + H+ in the cytoplasm. URFGTT (EC 2.1.1.-), encoded by 378753.5.1422_13.peg.

Genes: g.1142.peg.2301, g.1142.peg.569, g.1142.peg.1082, 378753.5.1725_5_4.peg, g.1142.peg.511, g.1142.peg.77, g.1142.peg.1985, 378753.5.637_3.peg, g.1142.peg.526, g.1142.peg.719, g.1142.peg.431, g.1142.peg.577, g.1142.peg.1941, g.1142.peg.330, 378753.5.1422_13.peg